A KEGG organism pathway
Organism: Bartonella henselae BM1374165 (Prokaryotes > Bacteria > Alphaproteobacteria > Bartonella)
Genes are placed on KEGG's reference pathway by orthology. The organism may not use every step.

## Genes
secY (BM1374165_01077): preprotein translocase subunit SecY [K03076]
secE (BM1374165_00591): preprotein translocase subunit SecE [K03073]
secG (BM1374165_00554): preprotein translocase subunit SecG [K03075]
secD (BM1374165_01124): bifunctional preprotein translocase subunit SecD/SecF [K12257]
BM1374165_00549: preprotein translocase YajC subunit [K03210]
yidC (BM1374165_01281): putative inner membrane protein translocase component YidC [K03217]
secA (BM1374165_00207): preprotein translocase subunit SecA [K03070; EC 7.4.2.8]
secB (BM1374165_00104): preprotein translocase subunit SecB [K03071]
ffh (BM1374165_01658): signal recognition particle protein [K03106; EC 3.6.5.4]
BM1374165_00241: Bacteria_small_SRP [K01983]
ftsY (BM1374165_01717): cell division protein FtsY [K03110]
tatA (BM1374165_00543): twin-arginine translocation protein TatA [K03116]
tatB (BM1374165_00544): twin-arginine translocation protein TatB [K03117]
tatC (BM1374165_00545): twin-arginine translocation protein TatC [K03118]
lebB (BM1374165_00489): signal peptidase I [K03100; EC 3.4.21.89]
lspA (BM1374165_00010): lipoprotein signal peptidase [K03101; EC 3.4.23.36]

The pathway described above: Protein export - Bartonella henselae BM1374165
KEGG pathway bhs03060
Class: Genetic Information Processing > Folding, sorting and degradation
